Citric Acid Cycle in an organism or community that the file does not name
Subsystem of SRR9274648.asm1 (Gibbons-Lab/2021_microbiome_course_data), a genome-scale metabolic model of an organism or community that the file does not name. It holds 13 reactions and 13 genes.
The model file names no subsystems; reactions are grouped by the subsystem or pathway that their identifiers have in BiGG, VMH, KEGG or MetaCyc, so a group may be only a fragment of its pathway.

reaction | equation | compartment | EC | gene rule | PMID
FRD | Flavin adenine dinucleotide reduced + Fumarate → Flavin adenine dinucleotide oxidized + Succinate | cytosol | 1.3.5.1 | k141_21_74 or (k141_21_74 and k141_21_75) | -
SUCOAS: Succinyl-CoA synthetase (ADP-forming) | ATP + Coenzyme A + Succinate ⇌ ADP + Phosphate + Succinyl-CoA | cytosol | 6.2.1.5 | k141_9_3 and k141_9_4 | -
FRD2: Fumarate reductase | Fumarate + Menaquinol 8 → Menaquinone 8 + Succinate | cytosol | - | k141_21_74 or (k141_21_74 and k141_21_75) | -
FRD3: Fumarate reductase | 2-Demethylmenaquinol 8 + Fumarate → 2-Demethylmenaquinone 8 + Succinate | cytosol | 1.3.99.1 | k141_21_74 or (k141_21_74 and k141_21_75) | -
SUCD1: Succinate dehydrogenase | Flavin adenine dinucleotide reduced + Fumarate → Flavin adenine dinucleotide oxidized + Succinate | cytosol | 1.3.5.1 | k141_15_26 or k141_21_74 or (k141_21_74 and k141_21_75) | -
FUM: Fumarase | Fumarate + H2O ⇌ L-Malate | cytosol | 4.2.1.2 | - | -
MDH: Malate dehydrogenase | L-Malate + Nicotinamide adenine dinucleotide ⇌ H+ + Nicotinamide adenine dinucleotide - reduced + Oxaloacetate | cytosol | 1.1.1.299, 1.1.1.37 | k141_25_151 | -
CS: Citrate synthase | Acetyl-CoA + H2O + Oxaloacetate → Citrate + Coenzyme A + H+ | cytosol | 2.3.3.1, 2.3.3.16, 2.3.3.3 | k141_14_109 | -
ACONT: Aconitate hydratase | Citrate ⇌ Isocitrate | cytosol | 4.2.1.3 | k141_11_30 or k141_25_85 or (k141_11_29 and k141_11_30) | -
ACONTb: Aconitase (half-reaction B, Isocitrate hydro-lyase) | Cis-Aconitate + H2O ⇌ Isocitrate | cytosol | 4.2.1.3 | k141_11_30 or k141_25_85 | -
ICDHyr: Isocitrate dehydrogenase (NADP) | Isocitrate + Nicotinamide adenine dinucleotide phosphate ⇌ 2-Oxoglutarate + CO2 + Nicotinamide adenine dinucleotide phosphate - reduced | cytosol | 1.1.1.42 | k141_15_21 or k141_9_36 | -
AKGDH: 2-Oxogluterate dehydrogenase | 2-Oxoglutarate + Coenzyme A + Nicotinamide adenine dinucleotide → CO2 + Nicotinamide adenine dinucleotide - reduced + Succinyl-CoA | cytosol | 1.2.1.52, 1.2.4.2, 1.8.1.4, 2.3.1.61 | k141_31_60 | -
ACONTa: Aconitase (half-reaction A, Citrate hydro-lyase) | Citrate ⇌ Cis-Aconitate + H2O | cytosol | 4.2.1.3 | k141_11_30 or k141_25_85 | -